Exchange and demand reactions in an organism or community that the file does not name
Subsystem of iCR744 (SophiaSantos/DesignOptimizationMicrobialCommunities), a genome-scale metabolic model of an organism or community that the file does not name. It holds 69 reactions.

Boundary reactions, extra Cellular, both ways: eths; na1; alaala; spmd; no2; cd2; cgly; 2ddglcn; buts; o2; cobalt2; h2o; co2; nh4; fru; cellb; met-D; k; hexs; fum; h2; tsul; fe3; arg-L; ura; lac-L; gthrd; pyr; mobd; ile-L; orot; rib-D; mal-L; cit; pi; ala-D; no3; met-L; ptrc; ac; ppa; mn2; mops; pro-L; hom-L; so4; ppn; glyc3p; glu-L; glyclt; asp-L; ca2; leu-L; zn2; sula; mg2; fe2; ni2; etoh; arab-L; istnt; h; cu2; bz; gln-L; val-L; cro4; succ; glc-D.